Organism: Mus musculus
Category: Metabolic

## Description
A triglyceride (TG, triacylglycerol, TAG, or triacylglyceride) is an ester derived from glycerol and three fatty acids. Triglycerides are the main constituents of body fat in humans and other animals, as well as vegetable fat. They are also present in the blood to enable the bidirectional transference of adipose fat and blood glucose from the liver, and are a major component of human skin oils (Wikipedia). De novo biosynthesis of triglycerides is also known as the phosphatidic acid pathway, and it is mainly associated with the liver and adipose tissue. All membrane-localized enzymes are coloured dark green in the image. First, dihydroxyacetone phosphate (or glycerone phosphate) from glycolysis is used by the cytosolic enzyme glycerol-3-phosphate dehydrogenase [NAD(+)] to synthesize sn-glycerol 3-phosphate. Second, the mitochondrial outer membrane enzyme glycerol-3-phosphate acyltransferase esterifies an acyl-group to the sn-1 position of sn-glycerol 3-phosphate to form 1-acyl-sn-glycerol 3-phosphate (lysophosphatidic acid or LPA). The next three steps are localized to the endoplasmic reticulum membrane. The enzyme 1-acyl-sn-glycerol-3-phosphate acyltransferase converts LPA into phosphatidic acid (1,2-diacyl-sn-glycerol 3-phosphate) by esterifying an acyl-group to the sn-2 position of the glycerol backbone. Next, magnesium-dependent phosphatidate phosphatase catalyzes the conversion of phosphatidic acid into diacylglycerol. Last, the enzyme diacylglycerol O-acyltransferase synthesizes triacylglycerol from diacylglycerol and a fatty acyl-CoA.

## Reactions and transport
1. NADH + Dihydroxyacetone phosphate + Hydrogen Ion => NAD + Glycerol 3-phosphate; enzyme: Glycerol-3-phosphate dehydrogenase [NAD(+)], cytoplasmic (Gpd1)
2. gamma-Linolenoyl-CoA + Glycerol 3-phosphate => Coenzyme A + LPA(18:3(6Z,9Z,12Z)/0:0); enzyme: Glycerol-3-phosphate acyltransferase 1, mitochondrial (Gpam)
3. Transport: LPA(18:3(6Z,9Z,12Z)/0:0) [Mitochondrial Outer Membrane] => LPA(18:3(6Z,9Z,12Z)/0:0) [Endoplasmic Reticulum Membrane]
4. LPA(18:3(6Z,9Z,12Z)/0:0) + Docosadienoyl-CoA => Coenzyme A + PA(18:3(6Z,9Z,12Z)/22:2(13Z,16Z)); enzyme: 1-acyl-sn-glycerol-3-phosphate acyltransferase beta (Agpat2)
5. Water + PA(18:3(6Z,9Z,12Z)/22:2(13Z,16Z)) => DG(18:3(6Z,9Z,12Z)/22:2(13Z,16Z)/0:0) + Phosphate; enzyme: Phosphatidate phosphatase LPIN1 (Lpin1)
6. DG(18:3(6Z,9Z,12Z)/22:2(13Z,16Z)/0:0) + Adrenoyl-CoA => Coenzyme A + TG(18:3(6Z,9Z,12Z)/22:2(13Z,16Z)/22:4(7Z,10Z,13Z,16Z)); enzyme: Diacylglycerol O-acyltransferase 1 (Dgat1)

## Linked pathways
Glycolysis via Dihydroxyacetone phosphate

## Proteins
Diacylglycerol O-acyltransferase 1 (Dgat1, Q9Z2A7); Glycerol-3-phosphate acyltransferase 1, mitochondrial (Gpam, Q61586); Phosphatidate phosphatase LPIN1 (Lpin1, Q91ZP3); 1-acyl-sn-glycerol-3-phosphate acyltransferase beta (Agpat2, Q8K3K7); Glycerol-3-phosphate dehydrogenase [NAD(+)], cytoplasmic (Gpd1, P13707)

## Metabolites
Adrenoyl-CoA; Coenzyme A; DG(18:3(6Z,9Z,12Z)/22:2(13Z,16Z)/0:0); Dihydroxyacetone phosphate; Docosadienoyl-CoA; Glycerol 3-phosphate; Hydrogen Ion; LPA(18:3(6Z,9Z,12Z)/0:0); NAD; NADH; PA(18:3(6Z,9Z,12Z)/22:2(13Z,16Z)); Phosphate; TG(18:3(6Z,9Z,12Z)/22:2(13Z,16Z)/22:4(7Z,10Z,13Z,16Z)); Water; gamma-Linolenoyl-CoA

Pathway: De Novo Triacylglycerol Biosynthesis TG(18:3(6Z,9Z,12Z)/22:2(13Z,16Z)/22:4(7Z,10Z,13Z,16Z)) (SMP0067044, PW068054)